Mergem of draft translated to metanetx (mergem v1.1.0) (natJimenez/eukaryo_methods): zymosterol biosynthesis
Organism: an organism or community that the file does not name
5 reactions and 8 genes.
The model file names no subsystems; reactions are grouped by the subsystem or pathway that their identifiers have in BiGG, VMH, KEGG or MetaCyc, so a group may be only a fragment of its pathway.

1. 14-demethyllanosterol Δ14 reductase
   4,4-dimethyl-5-α-cholesta-8,14,24-trien-3-β-ol + NADPH + H+ → 14-demethyllanosterol + NADP+  (cytosol)
   Genes: gp_EGV__NINE____TWO____FIVE____ZERO____ZERO______FOUR____SIX______ONE__ or gp_EGW__ONE____TWO____TWO____FIVE____ZERO______FOUR____SIX______ONE__

2. 4α-carboxy-4β-methyl-5α-cholesta-8,24-dien-3β-ol 3-dehydrogenase (decarboxylating)
   NAD(P)+ + 4α-carboxy-4β-methyl-5α-cholesta-8,24-dien-3β-ol → 3-dehydro-4-methylzymosterol + NAD(P)H + CO2  (cytosol)
   Genes: gp_EGW__ZERO____FIVE____ZERO____NINE____ONE______FOUR____SIX______ONE__ or gp_EGW__ZERO____THREE____EIGHT____SEVEN____THREE______FOUR____SIX______ONE__ or gp_EGV__NINE____FOUR____ONE____THREE____NINE______FOUR____SIX______ONE__

3. 3-keto sterol reductase
   H+ + 3-dehydro-4-methylzymosterol + NADPH → 4α-methyl-5α-cholesta-8,24-dien-3β-ol + NADP+  (cytosol)
   Genes: gp_EGW__ONE____TWO____FIVE____EIGHT____EIGHT______FOUR____SIX______ONE__ or gp_EGW__ZERO____SIX____ONE____SIX____SEVEN______FOUR____SIX______ONE__ or gp_EGV__NINE____NINE____FOUR____SEVEN____SIX______FOUR____SIX______ONE__

4. 4α-carboxy-5α-cholesta-8,24-dien-3β-ol:NAD(P)+ 3-dehydrogenase (decarboxylating)
   4α-carboxy-5α-cholesta-8,24-dien-3β-ol + NAD(P)+ → CO2 + NAD(P)H + zymosterone  (cytosol)
   Genes: gp_EGW__ZERO____FIVE____ZERO____NINE____ONE______FOUR____SIX______ONE__ or gp_EGW__ZERO____THREE____EIGHT____SEVEN____THREE______FOUR____SIX______ONE__ or gp_EGV__NINE____FOUR____ONE____THREE____NINE______FOUR____SIX______ONE__

5. zymosterol 3-dehydrogenase
   H+ + NADPH + zymosterone → zymosterol + NADP+  (cytosol)
   Genes: gp_EGW__ONE____TWO____FIVE____EIGHT____EIGHT______FOUR____SIX______ONE__ or gp_EGW__ZERO____SIX____ONE____SIX____SEVEN______FOUR____SIX______ONE__ or gp_EGV__NINE____NINE____FOUR____SEVEN____SIX______FOUR____SIX______ONE__